Phycisphaera-mikurensis (paromita98/RECONSTRUCTION-OF-GENOME-SCALE-METABOLIC-MODEL): L-arginine degradation I (arginase pathway)
Organism: Phycisphaera mikurensis
8 reactions and 1 gene.

1. L-Ornithine:2-oxo-acid aminotransferase, EC 2.6.1.13
   2-Oxoglutarate + Ornithine <-> L-Glutamate + L-Glutamate5-semialdehyde  (cytosol)
   KEGG R00667; MetaNetX MNXR102220

2. L-Glutamate 5-semialdehyde:NAD+ oxidoreductase, EC 1.2.1.88, 1.5.1.12
   H2O + NAD + L-Glutamate5-semialdehyde -> 2 H+ + NADH + L-Glutamate  (cytosol)
   Genes: NC_017080_1_3040676_3042100
   KEGG R00245; MetaNetX MNXR103352

3. L-ornithine:2-oxoglutarate aminotransferase, EC 2.6.1.13
   2-Oxoglutarate + Ornithine -> H+ + H2O + L-Glutamate + 3,4-Dihydro-2H-Pyrrole-2-carboxylate  (cytosol)
   KEGG R00668; MetaNetX MNXR106635

4. (S)-1-pyrroline-5-carboxylate:NAD+ oxidoreductase, EC 1.2.1.88, 1.5.1.12
   2 H2O + NAD + 1-Pyrroline-5-carboxylate -> H+ + NADH + L-Glutamate  (cytosol)
   Genes: NC_017080_1_3040676_3042100
   KEGG R00707; MetaNetX MNXR102301

5. (S)-1-pyrroline-5-carboxylate:NADP+ oxidoreductase, EC 1.2.1.88, 1.5.1.12
   2 H2O + NADP + 1-Pyrroline-5-carboxylate -> H+ + L-Glutamate + NADPH  (cytosol)
   Genes: NC_017080_1_3040676_3042100
   KEGG R00708; MetaNetX MNXR106651

6. L-1-Pyrroline-3-hydroxy-5-carboxylate:NAD+ oxidoreductase, EC 1.2.1.88, 1.5.1.12
   2 H2O + NAD + 3-Hydroxy-L-1-pyrroline-5-carboxylate <-> H+ + NADH + 4-Hydroxy-L-glutamate  (cytosol)
   Genes: NC_017080_1_3040676_3042100

7. L-1-Pyrroline-3-hydroxy-5-carboxylate:NADP+ oxidoreductase, EC 1.2.1.88, 1.5.1.12
   2 H2O + NADP + 3-Hydroxy-L-1-pyrroline-5-carboxylate <-> H+ + NADPH + 4-Hydroxy-L-glutamate  (cytosol)
   Genes: NC_017080_1_3040676_3042100

8. L-erythro-4-Hydroxyglutamate:NAD+ oxidoreductase, EC 1.2.1.88, 1.5.1.12
   2 H+ + NADH + 4-Hydroxy-L-glutamate <-> H2O + NAD + L-4-Hydroxyglutamatesemialdehyde  (cytosol)
   Genes: NC_017080_1_3040676_3042100